formaldehyde assimilation I (serine pathway) in Brevundimonas naejangsanensis
Subsystem of Brevundimonas-naejangsanensis (paromita98/RECONSTRUCTION-OF-GENOME-SCALE-METABOLIC-MODEL), a genome-scale metabolic model of Brevundimonas naejangsanensis. It holds 10 reactions and 7 genes.

1. (S)-malate:NAD+ oxidoreductase (rxn00248_c0), EC 1.1.1.37
   NAD + L-Malate ⇌ H+ + NADH + Oxaloacetate  (cytosol)
   Genes: NZ_CP032707_1_1046456_1045521
   KEGG R00342; MetaNetX MNXR101439

2. 2-phospho-D-glycerate hydro-lyase (phosphoenolpyruvate-forming) (rxn00459_c0), EC 4.2.1.11
   2-Phospho-D-glycerate ⇌ H2O + Phosphoenolpyruvate  (cytosol)
   Genes: NZ_CP032707_1_2659360_2658086
   KEGG R00658; MetaNetX MNXR97932

3. phosphate:oxaloacetate carboxy-lyase (adding phosphate;phosphoenolpyruvate-forming) (rxn00251_c0), EC 4.1.1.31
   H2O + CO2 + Phosphoenolpyruvate → Phosphate + H+ + Oxaloacetate  (cytosol)
   Genes: NZ_CP032707_1_1219107_1216435
   KEGG R00345; MetaNetX MNXR103096

4. (S)-Malate:CoA ligase (ADP-forming) (rxn00934_c0), EC 6.2.1.9
   ATP + CoA + L-Malate → Phosphate + ADP + Malyl-CoA  (cytosol)
   Genes: NZ_CP032707_1_993773_992877 and NZ_CP032707_1_995020_993836
   KEGG R01256; MetaNetX MNXR106887

5. D-Glycerate:NAD+ 2-oxidoreductase (rxn01011_c0), EC 1.1.1.29
   NAD + Glycerate ⇌ H+ + NADH + Hydroxypyruvate  (cytosol)
   KEGG R01388; MetaNetX MNXR100325

6. 2,3-bisphospho-D-glycerate 2-phosphohydrolase (rxn01104_c0), EC 5.4.2.11, 3.1.3.13
   H2O + DPG → Phosphate + 2 H+ + 3-Phosphoglycerate  (cytosol)
   Genes: NZ_CP032707_1_951244_950531

7. 2-Phospho-D-glycerate 2,3-phosphomutase (rxn01106_c0), EC 5.4.2.11, 3.1.3.13
   2-Phospho-D-glycerate ⇌ 3-Phosphoglycerate  (cytosol)
   Genes: NZ_CP032707_1_951244_950531
   KEGG R01518; MetaNetX MNXR102547

8. 3-Phospho-D-erythronate hydro-lyase (rxn02936_c0), EC 4.2.1.11
   3-Phospho-D-erythronate ⇌ H2O + Phosphoenol-4-deoxy-3-tetrulosonate  (cytosol)
   Genes: NZ_CP032707_1_2659360_2658086
   KEGG R04206; MetaNetX MNXR108733

9. 5,10-Methylenetetrahydrofolate:glycine hydroxymethyltransferase (rxn00692_c0), EC 2.1.2.1
   H2O + Glycine + 5-10-Methylenetetrahydrofolate ⇌ L-Serine + Tetrahydrofolate  (cytosol)
   Genes: NZ_CP032707_1_2804853_2803588
   KEGG R00945; MetaNetX MNXR100142

10. 5,10-methylenetetrahydromethanopterin:glycine hydroxymethyltransferase (rxn15964_c0), EC 2.1.2.1
   L-Serine + H4MPT → H2O + Glycine + 5,10-Methylenetetrahydromethanopterin  (cytosol)
   Genes: NZ_CP032707_1_2804853_2803588